Lactobacillus paracasei subsp. paracasei 8700:2 (Tjmoutinho/Lactobacillus): Pentose and glucuronate interconversions
Organism: Lacticaseibacillus paracasei subsp. paracasei 8700:2
10 reactions and 11 genes.
The model file names no subsystems; reactions are grouped by the subsystem or pathway that their identifiers have in BiGG, VMH, KEGG or MetaCyc, so a group may be only a fragment of its pathway.

- L-ribulose-5-phosphate <-> D-Xylulose5-phosphate in the cytosol. L-ribulose-5-phosphate 4-epimerase (EC 5.1.3.4), encoded by 537973_._8_._peg_._1563.
- ATP + D-Ribulose <-> ADP + H+ + D-Ribulose5-phosphate in the cytosol. ATP:D-ribulose 5-phosphotransferase (EC 2.7.1.16, 2.7.1.47), encoded by 537973_._8_._peg_._2361.
- Xylose <-> D-Lyxulose in the cytosol. D-xylose aldose-ketose-isomerase (EC 5.3.1.5), encoded by 537973_._8_._peg_._366.
- UTP + Glucose-1-phosphate <-> PPi + UDP-glucose in the cytosol. UTP:alpha-D-glucose-1-phosphate uridylyltransferase (EC 2.7.7.9), encoded by 537973_._8_._peg_._389.
- H2O + Digalacturonate <-> 2 D-Galacturonate in the cytosol. rxn05122 (EC 3.2.1.67), encoded by 537973_._8_._peg_._881.
- NAD + 2-keto-3-deoxygluconate <-> NADH + H+ + 2,5-Diketo-3-deoxy-D-gluconate in the cytosol. 2-Dehydro-3-deoxy-D-gluconate:NAD+ 5-oxidoreductase (EC 1.1.1.125, 1.1.1.127), encoded by 537973_._8_._peg_._1502 or 537973_._8_._peg_._1502.
- L-ribulose-5-phosphate <-> L-Xylulose 5-phosphate in the cytosol. L-ribulose-5-phosphate 3-epimerase (EC 5.-.-.-, 5.1.3.1, 5.1.3.22), encoded by 537973_._8_._peg_._2604 or 537973_._8_._peg_._820.
- NADP + L-Lyxitol <-> NADPH + H+ + L-Arabinose in the cytosol. L-Arabitol:NADP+ 1-oxidoreductase (EC 1.1.1.21), encoded by 537973_._8_._peg_._1374.
- L-Arabinose <-> L-Ribulose in the cytosol. L-Arabinose aldose-ketose-isomerase (EC 5.3.1.4), encoded by 537973_._8_._peg_._2329.
- L-Xylulose 1-phosphate <-> Glycerone-phosphate + Glycolaldehyde in the cytosol. L-xylulose 1-phosphate glycolaldehyde-lyase (glycerone-phosphate-forming) (EC 4.1.2.19), encoded by 537973_._8_._peg_._1325.